One subsystem of AGORA 1.03 Staphylococcus haemolyticus JCSC1435, a genome-scale metabolic model of Staphylococcus haemolyticus JCSC1435: 7 reactions and 8 genes.

1. 4-Hydroxy-L-threonine synthase, EC 4.2.3, 4.2.3.1
   Water + O-Phospho-4-hydroxy-L-threonine → 4-Hydroxy-L-threonine + hydrogenphosphate  (cytosol)
   Genes: g.652.peg.808

2. Erythrose 4-phosphate dehydrogenase, EC 1.2.1.72
   D-Erythrose 4-phosphate + Water + Nicotinamide adenine dinucleotide ⇌ 4-Phospho-D-erythronate + 2 proton + Nicotinamide adenine dinucleotide - reduced  (cytosol)
   Genes: 279808.3.peg.952

3. Erythronate 4-phosphate (4per) dehydrogenase, EC 1.1.1.290
   4-Phospho-D-erythronate + Nicotinamide adenine dinucleotide ⇌ proton + Nicotinamide adenine dinucleotide - reduced + 2-Oxo-3-hydroxy-4-phosphobutanoate  (cytosol)
   Genes: 279808.3.peg.2440 or 279808.3.peg.83

4. Pyridoxine biosynthesis glutamine amidotransferase
   Glyceraldehyde 3-phosphate + L-glutamine + D-ribulose 5-phosphate(2-) → L-glutamate(1-) + 3 Water + proton + hydrogenphosphate + Pyridoxal 5-phosphate  (cytosol)
   Genes: g.652.peg.1500 or g.652.peg.1622

5. Pyridoxamine Kinase, EC 2.7.1.35
   ATP + Pyridoxamine → ADP + proton + Pyridoxamine 5-phosphate  (cytosol)
   Genes: g.652.peg.960

6. Pyridoxal Kinase, EC 2.7.1.35
   ATP + Pyridoxal → ADP + proton + Pyridoxal 5-phosphate  (cytosol)
   Genes: 279808.3.peg.2183

7. Pyridoxine Kinase, EC 2.7.1.35
   ATP + Pyridoxine → ADP + proton + Pyridoxine 5-phosphate  (cytosol)
   Genes: g.652.peg.960

Subsystem: Vitamin B6 metabolism